# Biosynthesis of secondary metabolites - Bradyrhizobium barranii subsp. barranii (part 3 of 3)
KEGG pathway bban01110
Organism: Bradyrhizobium barranii subsp. barranii (Prokaryotes > Bacteria > Alphaproteobacteria > Bradyrhizobium)
Projected from a reference pathway through KEGG orthologs, so not all of it need apply to this organism.

[Further reactions]
  N-Acetyl-L-glutamate 5-semialdehyde <=> N-Acetyl-L-glutamate 5-phosphate. N-Acetyl-L-glutamate 5-semialdehyde + Orthophosphate + NADP+ <=> N-Acetyl-L-glutamate 5-phosphate + NADPH + H+ (R03443, EC 1.2.1.38). Catalysed by N-acetyl-gamma-glutamyl-phosphate reductase: argC (J4G43_025030), argC (J4G43_025035).
  L-Ornithine <=> Putrescine. L-Ornithine <=> Putrescine + CO2 (R00670, EC 4.1.1.17). Catalysed by ornithine decarboxylase: J4G43_007425, J4G43_018380, J4G43_042850.
  N-Methylputrescine <=> 1-Methylpyrrolinium. N-Methylputrescine + Oxygen + H+ <=> 1-Methylpyrrolinium + Hydrogen peroxide + Ammonia (R04027, EC 1.4.3.21). Catalysed by primary-amine oxidase: J4G43_026580.
  sn-Glycerol 3-phosphate <=> Glycerone phosphate. sn-Glycerol 3-phosphate + NAD+ <=> Glycerone phosphate + NADH + H+ (R00842, EC 1.1.1.94). Catalysed by glycerol-3-phosphate dehydrogenase (NAD(P)+): J4G43_001510.
  sn-Glycerol 3-phosphate <=> Glycerone phosphate. sn-Glycerol 3-phosphate + NADP+ <=> Glycerone phosphate + NADPH + H+ (R00844, EC 1.1.1.94). Catalysed by glycerol-3-phosphate dehydrogenase (NAD(P)+): J4G43_001510.
  sn-Glycerol 3-phosphate <=> Glycerone phosphate. sn-Glycerol 3-phosphate + FAD <=> Glycerone phosphate + FADH2 (R00848, EC 1.1.5.3). Catalysed by glycerol-3-phosphate dehydrogenase: J4G43_009885, glpD (J4G43_013375).
  sn-Glycerol 3-phosphate <=> 1-Acyl-sn-glycerol 3-phosphate. Acyl phosphate + sn-Glycerol 3-phosphate <=> 1-Acyl-sn-glycerol 3-phosphate + Orthophosphate (R12241, EC 2.3.1.275). Catalysed by acyl phosphate:glycerol-3-phosphate acyltransferase: plsY (J4G43_030780).
  D-Ribulose 5-phosphate <=> D-Xylulose 5-phosphate (R01529, EC 5.1.3.1). Catalysed by ribulose-phosphate 3-epimerase: rpe (J4G43_014285), rpe (J4G43_034050).
  2-Polyprenyl-6-methoxyphenol <=> 2-Polyprenyl-6-methoxy-1,4-benzoquinone. 2-Polyprenyl-6-methoxyphenol + Oxygen <=> 2-Polyprenyl-6-methoxy-1,4-benzoquinone + H2O (R08773, EC 1.14.13.-). Catalysed by 2-octaprenyl-6-methoxyphenol hydroxylase: J4G43_001350, J4G43_027555.
  2-Polyprenyl-6-methoxy-1,4-benzoquinone <=> 2-Polyprenyl-3-methyl-6-methoxy-1,4-benzoquinone. 2-Polyprenyl-6-methoxy-1,4-benzoquinone + S-Adenosyl-L-methionine <=> 2-Polyprenyl-3-methyl-6-methoxy-1,4-benzoquinone + S-Adenosyl-L-homocysteine (R08774). Catalysed by demethylmenaquinone methyltransferase / 2-methoxy-6-polyprenyl-1,4-benzoquinol methylase: ubiE.
  D-Fructose 6-phosphate <=> D-Fructose 1,6-bisphosphate. ATP + D-Fructose 6-phosphate <=> ADP + D-Fructose 1,6-bisphosphate (R00756, EC 2.7.1.11). Catalysed by ATP-dependent phosphofructokinase / diphosphate-dependent phosphofructokinase: J4G43_012460.
  D-Fructose 1,6-bisphosphate <=> Glycerone phosphate + D-Glyceraldehyde 3-phosphate (R01068, EC 4.1.2.13). Catalysed by fructose-bisphosphate aldolase, class I: J4G43_046215; fructose-bisphosphate aldolase, class II: fba (J4G43_014265), fba (J4G43_046210).
  D-Glyceraldehyde 3-phosphate <=> Glycerone phosphate (R01015, EC 5.3.1.1). Catalysed by triosephosphate isomerase (TIM): tpiA (J4G43_029080).
  D-Glyceraldehyde 3-phosphate <=> 3-Phospho-D-glyceroyl phosphate. D-Glyceraldehyde 3-phosphate + Orthophosphate + NAD+ <=> 3-Phospho-D-glyceroyl phosphate + NADH + H+ (R01061, EC 1.2.1.12). Catalysed by glyceraldehyde 3-phosphate dehydrogenase (phosphorylating): gap (J4G43_046200).
  D-Glyceraldehyde 3-phosphate + D-Fructose 6-phosphate <=> D-Erythrose 4-phosphate + D-Xylulose 5-phosphate. D-Fructose 6-phosphate + D-Glyceraldehyde 3-phosphate <=> D-Erythrose 4-phosphate + D-Xylulose 5-phosphate (R01067, EC 2.2.1.1). Catalysed by transketolase: tkt (J4G43_010585), tkt (J4G43_014260), tkt (J4G43_046195).
  D-Glyceraldehyde 3-phosphate + Sedoheptulose 7-phosphate <=> D-Xylulose 5-phosphate + D-Ribose 5-phosphate. Sedoheptulose 7-phosphate + D-Glyceraldehyde 3-phosphate <=> D-Ribose 5-phosphate + D-Xylulose 5-phosphate (R01641, EC 2.2.1.1). Catalysed by transketolase: tkt.
  D-Ribose 5-phosphate <=> 5-Phospho-alpha-D-ribose 1-diphosphate. ATP + D-Ribose 5-phosphate <=> AMP + 5-Phospho-alpha-D-ribose 1-diphosphate (R01049, EC 2.7.6.1). Catalysed by ribose-phosphate pyrophosphokinase: J4G43_008690.
  D-Ribose 5-phosphate <=> D-Ribulose 5-phosphate (R01056, EC 5.3.1.6). Catalysed by ribose 5-phosphate isomerase A: rpiA (J4G43_020600); ribose 5-phosphate isomerase B: rpiB (J4G43_022965).
  D-Glyceraldehyde 3-phosphate + Sedoheptulose 7-phosphate <=> D-Erythrose 4-phosphate + D-Fructose 6-phosphate. Sedoheptulose 7-phosphate + D-Glyceraldehyde 3-phosphate <=> D-Erythrose 4-phosphate + D-Fructose 6-phosphate (R08575, EC 2.2.1.2). Catalysed by transaldolase: tal (J4G43_010610); transaldolase / glucose-6-phosphate isomerase: J4G43_041600.
  D-Fructose 6-phosphate <=> D-Fructose 1,6-bisphosphate. D-Fructose 1,6-bisphosphate + H2O <=> D-Fructose 6-phosphate + Orthophosphate (R00762, EC 3.1.3.11). Catalysed by fructose-1,6-bisphosphatase I: J4G43_014250; fructose-1,6-bisphosphatase II / sedoheptulose-1,7-bisphosphatase: glpX (J4G43_025070).
  D-Fructose 6-phosphate <=> D-Fructose 1,6-bisphosphate. Diphosphate + D-Fructose 6-phosphate <=> Orthophosphate + D-Fructose 1,6-bisphosphate (R00764, EC 2.7.1.90). Catalysed by ATP-dependent phosphofructokinase / diphosphate-dependent phosphofructokinase: J4G43_012460.
  L-2-Aminoadipate <=> 2-Oxoadipate. L-2-Aminoadipate + 2-Oxoglutarate <=> 2-Oxoadipate + L-Glutamate (R01939, EC 2.6.1.39). Catalysed by 2-aminoadipate transaminase: J4G43_014435.
  2-Oxoadipate <=> Glutaryl-CoA. 2-Oxoadipate + CoA + NAD+ <=> Glutaryl-CoA + CO2 + NADH + H+ (R01933, EC 1.2.1.-). Catalysed by dihydrolipoyl dehydrogenase: lpdA; 2-oxoglutarate dehydrogenase E2 component (dihydrolipoamide succinyltransferase): odhB.
  Glutaryl-CoA <=> Crotonoyl-CoA. Glutaryl-CoA + Electron-transferring flavoprotein <=> Crotonoyl-CoA + Reduced electron-transferring flavoprotein + CO2 (R02488, EC 1.3.8.6). Catalysed by glutaryl-CoA dehydrogenase: J4G43_014460.
  Indole <=> L-Tryptophan. L-Serine + Indole <=> L-Tryptophan + H2O (R00674, EC 4.2.1.20). Catalysed by tryptophan synthase alpha chain: trpA; tryptophan synthase beta chain: trpB.
  L-Arginine <=> Urea + L-Ornithine. L-Arginine + H2O <=> L-Ornithine + Urea (R00551, EC 3.5.3.1). Catalysed by arginase: rocF (J4G43_036645).
  Urea-1-carboxylate <=> CO2. Urea-1-carboxylate + H2O <=> 2 CO2 + 2 Ammonia (R00005, EC 3.5.1.54). Catalysed by allophanate hydrolase: atzF (J4G43_034840), atzF (J4G43_050860).
  Propanoyl-CoA <=> (S)-Methylmalonyl-CoA. ATP + Propanoyl-CoA + HCO3- <=> ADP + Orthophosphate + (S)-Methylmalonyl-CoA (R01859, EC 6.4.1.3). Catalysed by propionyl-CoA carboxylase alpha subunit: J4G43_031805; propionyl-CoA carboxylase beta subunit: J4G43_032155.
  Prephenate <=> 3-(4-Hydroxyphenyl)pyruvate. Prephenate + NAD+ <=> 3-(4-Hydroxyphenyl)pyruvate + CO2 + NADH + H+ (R01728, EC 1.3.1.12). Catalysed by cyclohexadieny/prephenate dehydrogenase: J4G43_006985.
  Isocitrate <=> Oxalosuccinate. Isocitrate + NADP+ <=> Oxalosuccinate + NADPH + H+ (R01899, EC 1.1.1.42). Catalysed by isocitrate dehydrogenase: J4G43_034360.
  Oxalosuccinate <=> 2-Oxoglutarate. Oxalosuccinate <=> 2-Oxoglutarate + CO2 (R00268, EC 1.1.1.42). Catalysed by isocitrate dehydrogenase: J4G43_034360.
  (S)-Malate <=> Oxaloacetate. (S)-Malate + Quinone <=> Oxaloacetate + Hydroquinone (R00361, EC 1.1.5.4). Catalysed by malate dehydrogenase (quinone): mqo (J4G43_019670).
  (S)-Malate <=> Fumarate. (S)-Malate <=> Fumarate + H2O (R01082, EC 4.2.1.2). Catalysed by fumarate hydratase, class I: J4G43_034765; fumarate hydratase, class II: fumC (J4G43_038740).
  D-Glucose 1-phosphate <=> alpha-D-Glucose 6-phosphate (R00959, EC 5.4.2.2). Catalysed by phosphoglucomutase: pgm (J4G43_013145); phosphomannomutase / phosphoglucomutase: J4G43_004200.
  alpha-D-Glucose 6-phosphate <=> beta-D-Glucose 6-phosphate (R02739, EC 5.3.1.9). Catalysed by transaldolase / glucose-6-phosphate isomerase: J4G43_041600.
  beta-D-Glucose 6-phosphate <=> D-Glucono-1,5-lactone 6-phosphate. beta-D-Glucose 6-phosphate + NADP+ <=> D-Glucono-1,5-lactone 6-phosphate + NADPH + H+ (R02736, EC 1.1.1.363, 1.1.1.49). Catalysed by glucose-6-phosphate 1-dehydrogenase: zwf (J4G43_010590), zwf (J4G43_041610).
  D-Glucono-1,5-lactone 6-phosphate <=> 6-Phospho-D-gluconate. D-Glucono-1,5-lactone 6-phosphate + H2O <=> 6-Phospho-D-gluconate (R02035, EC 3.1.1.31). Catalysed by 6-phosphogluconolactonase: pgl (J4G43_041615); 6-phosphogluconolactonase: J4G43_003410.
  6-Phospho-D-gluconate <=> D-Ribulose 5-phosphate. 6-Phospho-D-gluconate + NADP+ <=> D-Ribulose 5-phosphate + CO2 + NADPH + H+ (R01528, EC 1.1.1.44). Catalysed by 6-phosphogluconate dehydrogenase: gnd (J4G43_010595), gnd (J4G43_041605).
  6-Phospho-D-gluconate <=> D-Ribulose 5-phosphate. 6-Phospho-D-gluconate + NAD+ <=> D-Ribulose 5-phosphate + CO2 + NADH + H+ (R10221, EC 1.1.1.343). Catalysed by 6-phosphogluconate dehydrogenase: gnd.
  beta-D-Glucose 6-phosphate <=> D-Glucono-1,5-lactone 6-phosphate. beta-D-Glucose 6-phosphate + NAD+ <=> D-Glucono-1,5-lactone 6-phosphate + NADH + H+ (R10907, EC 1.1.1.363). Catalysed by glucose-6-phosphate 1-dehydrogenase: zwf.
  alpha-D-Glucose 6-phosphate <=> beta-D-Fructose 6-phosphate (R02740, EC 5.3.1.9). Catalysed by transaldolase / glucose-6-phosphate isomerase: J4G43_041600.
  alpha-D-Glucose 6-phosphate <=> D-Fructose 6-phosphate (R13199, EC 5.3.1.9). Catalysed by transaldolase / glucose-6-phosphate isomerase: J4G43_041600.
  D-Glucose 1-phosphate <=> D-Glucose 6-phosphate (R08639, EC 5.4.2.2). Catalysed by phosphoglucomutase: pgm; phosphomannomutase / phosphoglucomutase: J4G43_004200.
  D-Glucose 6-phosphate <=> D-Glucose. ATP + D-Glucose <=> ADP + D-Glucose 6-phosphate (R00299, EC 2.7.1.2). Catalysed by glucokinase: glk (J4G43_027375).
  D-Glucono-1,5-lactone <=> D-Gluconic acid. D-Glucono-1,5-lactone + H2O <=> D-Gluconic acid (R01519, EC 3.1.1.17). Catalysed by gluconolactonase: J4G43_003365, J4G43_016170, J4G43_016215, J4G43_016895, J4G43_019375, J4G43_038265, J4G43_041260.
  D-Gluconic acid <=> 6-Phospho-D-gluconate. ATP + D-Gluconic acid <=> ADP + 6-Phospho-D-gluconate (R01737, EC 2.7.1.12). Catalysed by gluconokinase: J4G43_041620.
  D-Glucose <=> D-Glucono-1,5-lactone. D-Glucose + Ubiquinone <=> D-Glucono-1,5-lactone + Ubiquinol (R06620, EC 1.1.5.2). Catalysed by quinoprotein glucose dehydrogenase: J4G43_034490.
  D-Glucose 6-phosphate <=> D-Fructose 6-phosphate (R00771, EC 5.3.1.9). Catalysed by transaldolase / glucose-6-phosphate isomerase: J4G43_041600.
  1D-myo-Inositol 3-phosphate <=> myo-Inositol. 1D-myo-Inositol 3-phosphate + H2O <=> myo-Inositol + Orthophosphate (R01187, EC 3.1.3.25). Catalysed by myo-inositol-1(or 4)-monophosphatase: J4G43_008305, J4G43_046230.
  Starch <=> D-Glucose 1-phosphate. Starch + Orthophosphate <=> Amylose + D-Glucose 1-phosphate (R02111, EC 2.4.1.1). Catalysed by glycogen phosphorylase: J4G43_048730; 4-alpha-glucanotransferase: malQ (J4G43_041635).
  Starch <=> Maltose + Dextrin. Starch <=> Dextrin + Maltose (R02112, EC 3.2.1.1). Catalysed by maltose alpha-D-glucosyltransferase / alpha-amylase: treS (J4G43_041645), J4G43_051600.
  Maltodextrin <=> Maltose. Maltodextrin + H2O <=> Maltose (R11262, EC 3.2.1.1). Catalysed by maltose alpha-D-glucosyltransferase / alpha-amylase: treS, J4G43_051600.
  L-Homoserine <=> O-Succinyl-L-homoserine. Succinyl-CoA + L-Homoserine <=> CoA + O-Succinyl-L-homoserine (R01777, EC 2.3.1.46). Catalysed by homoserine O-acetyltransferase/O-succinyltransferase: J4G43_007000, J4G43_041105; homoserine O-succinyltransferase/O-acetyltransferase: J4G43_050565.
  Succinate <=> Succinyl-CoA. ATP + Succinate + CoA <=> ADP + Orthophosphate + Succinyl-CoA (R00405, EC 6.2.1.5). Catalysed by succinyl-CoA synthetase alpha subunit: sucD (J4G43_002125); succinyl-CoA synthetase beta subunit: sucC (J4G43_002115).
  Succinate <=> Fumarate. Quinone + Succinate <=> Hydroquinone + Fumarate (R02164, EC 1.3.5.1). Catalysed by succinate dehydrogenase flavoprotein subunit: sdhA (J4G43_001790); succinate dehydrogenase iron-sulfur subunit: J4G43_001785; succinate dehydrogenase cytochrome b subunit: sdhC (J4G43_001800); succinate dehydrogenase membrane anchor subunit: sdhD (J4G43_001795).
  L-Threonine <=> Glycine. L-Threonine <=> Glycine + Acetaldehyde (R00751, EC 4.1.2.48). Catalysed by threonine aldolase: J4G43_034210, J4G43_034700.
  L-Threonine <=> 2-Oxobutanoate. L-Threonine <=> 2-Oxobutanoate + Ammonia (R00996, EC 4.3.1.19). Catalysed by threonine dehydratase: J4G43_028585, J4G43_035330, J4G43_038650.
  Penicillin <=> Penicilloic acid. Penicillin + H2O <=> Penicilloic acid (R06363, EC 3.5.2.6). Catalysed by beta-lactamase class A: bla (J4G43_051390).
  Fe-coproporphyrin III <=> Coproporphyrin III. Fe-coproporphyrin III + 2 H+ <=> Coproporphyrin III + Fe2+ (R11329, EC 4.99.1.9). Catalysed by protoporphyrin/coproporphyrin ferrochelatase: hemH.
  Aminofructose 6-phosphate <=> Iminoerythrose 4-phosphate. Aminofructose 6-phosphate + D-Ribose 5-phosphate <=> Iminoerythrose 4-phosphate + Sedoheptulose 7-phosphate (R06590, EC 2.2.1.1). Catalysed by transketolase: tkt.
  Cadaverine <=> 5-Aminopentanal. Cadaverine + H2O + Oxygen <=> 5-Aminopentanal + Ammonia + Hydrogen peroxide (R06740, EC 1.4.3.21). Catalysed by primary-amine oxidase: J4G43_026580.
  AMP <=> ADP. ATP + AMP <=> 2 ADP (R00127, EC 2.7.4.3). Catalysed by adenylate kinase: J4G43_032285.
  IMP <=> 1-(5'-Phosphoribosyl)-5-formamido-4-imidazolecarboxamide. IMP + H2O <=> 1-(5'-Phosphoribosyl)-5-formamido-4-imidazolecarboxamide (R01127, EC 3.5.4.10). Catalysed by phosphoribosylaminoimidazolecarboxamide formyltransferase / IMP cyclohydrolase: purH (J4G43_001455).
  IMP <=> Xanthosine 5'-phosphate. IMP + NAD+ + H2O <=> Xanthosine 5'-phosphate + NADH + H+ (R01130, EC 1.1.1.205). Catalysed by IMP dehydrogenase: guaB (J4G43_022275).
  Xanthosine 5'-phosphate <=> Xanthine. Xanthosine 5'-phosphate + Diphosphate <=> Xanthine + 5-Phospho-alpha-D-ribose 1-diphosphate (R02142, EC 2.4.2.22). Catalysed by xanthine phosphoribosyltransferase: gpt (J4G43_033640).
  Xanthosine 5'-phosphate <=> Xanthosine. Xanthosine 5'-phosphate + H2O <=> Xanthosine + Orthophosphate (R02719, EC 3.1.3.5). Catalysed by 5'-nucleotidase: J4G43_014670; 5'/3'-nucleotidase: surE (J4G43_028685).
  L-Asparagine <=> L-Aspartate. L-Asparagine + H2O <=> L-Aspartate + Ammonia (R00485, EC 3.5.1.1). Catalysed by L-asparaginase: J4G43_029845.
  Sulfate <=> Adenylyl sulfate. ATP + Sulfate <=> Diphosphate + Adenylyl sulfate (R00529, EC 2.7.7.4). Catalysed by bifunctional enzyme CysN/CysC: cysC (J4G43_046440); sulfate adenylyltransferase subunit 2: J4G43_046435.
  L-Asparagine <=> L-Aspartate. ATP + L-Aspartate + L-Glutamine + H2O <=> AMP + Diphosphate + L-Asparagine + L-Glutamate (R00578, EC 6.3.5.4). Catalysed by asparagine synthase (glutamine-hydrolysing): asnB (J4G43_035900).
  N-Acetylornithine <=> L-Ornithine. N-Acetylornithine + H2O <=> Acetate + L-Ornithine (R00669, EC 3.5.1.16). Catalysed by acetylornithine deacetylase: J4G43_023640, argE (J4G43_032515).
  Ethanol <=> Acetaldehyde. Ethanol + NAD+ <=> Acetaldehyde + NADH + H+ (R00754, EC 1.1.1.1). Catalysed by alcohol dehydrogenase: J4G43_002855, J4G43_040450; S-(hydroxymethyl)glutathione dehydrogenase / alcohol dehydrogenase: J4G43_037140, J4G43_048015; alcohol dehydrogenase, propanol-preferring: J4G43_005770, J4G43_016035, J4G43_023285.
  5-Phosphoribosylamine <=> 5-Phospho-alpha-D-ribose 1-diphosphate. 5-Phosphoribosylamine + Diphosphate + L-Glutamate <=> L-Glutamine + 5-Phospho-alpha-D-ribose 1-diphosphate + H2O (R01072, EC 2.4.2.14). Catalysed by amidophosphoribosyltransferase: purF (J4G43_022935).
  L-Leucine <=> 4-Methyl-2-oxopentanoate. L-Leucine + 2-Oxoglutarate <=> 4-Methyl-2-oxopentanoate + L-Glutamate (R01090, EC 2.6.1.42). Catalysed by branched-chain amino acid aminotransferase: J4G43_008600, J4G43_050510.
  Butanoyl-CoA <=> Crotonoyl-CoA. Butanoyl-CoA + FAD <=> FADH2 + Crotonoyl-CoA (R01175, EC 1.3.8.7). Catalysed by acyl-CoA dehydrogenase: J4G43_011085, J4G43_011235, J4G43_016815, J4G43_016850, J4G43_017060, J4G43_021295, J4G43_032540, J4G43_041775, J4G43_049230, J4G43_050040, J4G43_051170, J4G43_051305.
  Phenyllactate <=> Phenylpyruvate. Phenyllactate + NAD+ <=> Phenylpyruvate + NADH + H+ (R01370, EC 1.1.1.237). Catalysed by hydroxycarboxylate dehydrogenase B: J4G43_016705, J4G43_016990.
  Phenyllactate <=> Phenylpyruvate. Phenyllactate + NADP+ <=> Phenylpyruvate + NADPH + H+ (R01371, EC 1.1.1.237). Catalysed by hydroxycarboxylate dehydrogenase B: J4G43_016705, J4G43_016990.
  alpha-D-Glucose <=> beta-D-Glucose (R01602, EC 5.1.3.3). Catalysed by aldose 1-epimerase: J4G43_018545.
  beta-D-Glucose <=> beta-D-Glucose 6-phosphate. ATP + beta-D-Glucose <=> ADP + beta-D-Glucose 6-phosphate (R01600, EC 2.7.1.2). Catalysed by glucokinase: glk.
  beta-D-Glucose <=> beta-D-Glucose 6-phosphate. Polyphosphate + beta-D-Glucose <=> Polyphosphate + beta-D-Glucose 6-phosphate (R02187, EC 2.7.1.63). Catalysed by polyphosphate glucokinase: J4G43_010605.
  Apo-[acyl-carrier protein] <=> Acyl-carrier protein. CoA + Apo-[acyl-carrier protein] <=> Adenosine 3',5'-bisphosphate + Acyl-carrier protein (R01625, EC 2.7.8.7). Catalysed by holo-[acyl-carrier protein] synthase: acpS (J4G43_030630).
  alpha-D-Glucose <=> alpha-D-Glucose 6-phosphate. ATP + alpha-D-Glucose <=> ADP + alpha-D-Glucose 6-phosphate (R01786, EC 2.7.1.2). Catalysed by glucokinase: glk.
  (S)-3-Hydroxybutanoyl-CoA <=> Acetoacetyl-CoA. (S)-3-Hydroxybutanoyl-CoA + NAD+ <=> Acetoacetyl-CoA + NADH + H+ (R01975, EC 1.1.1.35). Catalysed by 3-hydroxyacyl-CoA dehydrogenase / enoyl-CoA hydratase / 3-hydroxybutyryl-CoA epimerase: J4G43_013330, J4G43_048690.
  alpha-D-Glucose <=> alpha-D-Glucose 6-phosphate. Polyphosphate + alpha-D-Glucose <=> Polyphosphate + alpha-D-Glucose 6-phosphate (R02189, EC 2.7.1.63). Catalysed by polyphosphate glucokinase: J4G43_010605.
  N-Acetylornithine <=> N-Acetyl-L-glutamate 5-semialdehyde. N-Acetylornithine + 2-Oxoglutarate <=> N-Acetyl-L-glutamate 5-semialdehyde + L-Glutamate (R02283, EC 2.6.1.11). Catalysed by acetylornithine/N-succinyldiaminopimelate aminotransferase: J4G43_003875, J4G43_027535.
  Prunasin <=> Mandelonitrile. Prunasin + H2O <=> Mandelonitrile + D-Glucose (R02558, EC 3.2.1.21). Catalysed by beta-glucosidase: J4G43_006805, J4G43_036930.
  Long-chain alcohol <=> Wax ester. Long-chain acyl-CoA + Long-chain alcohol <=> CoA + Wax ester (R13459, EC 2.3.1.75). Catalysed by wax synthase / diacylglycerol O-acyltransferase: J4G43_016490.
  Prunasin <=> Amygdalin. Prunasin + D-Glucose <=> Amygdalin + H2O (R02985, EC 3.2.1.21). Catalysed by beta-glucosidase: J4G43_006805, J4G43_036930.
  (S)-3-Hydroxybutanoyl-CoA <=> Crotonoyl-CoA. (S)-3-Hydroxybutanoyl-CoA <=> Crotonoyl-CoA + H2O (R03026, EC 4.2.1.150, 4.2.1.17). Catalysed by enoyl-CoA hydratase: J4G43_017280; short-chain-enoyl-CoA hydratase: J4G43_026545; 3-hydroxyacyl-CoA dehydrogenase / enoyl-CoA hydratase / 3-hydroxybutyryl-CoA epimerase: J4G43_013330, J4G43_048690.
  (S)-2-Methylbutanoyl-CoA <=> 2-Methylbut-2-enoyl-CoA. (S)-2-Methylbutanoyl-CoA + Acceptor <=> 2-Methylbut-2-enoyl-CoA + Reduced acceptor (R03172, EC 1.3.8.7). Catalysed by acyl-CoA dehydrogenase: J4G43_011085, J4G43_011235, J4G43_016815, J4G43_016850, J4G43_017060, J4G43_021295, J4G43_032540, J4G43_041775, J4G43_049230, J4G43_050040, J4G43_051170, J4G43_051305.
  (R)-3-(4-Hydroxyphenyl)lactate <=> 3-(4-Hydroxyphenyl)pyruvate. (R)-3-(4-Hydroxyphenyl)lactate + NAD+ <=> 3-(4-Hydroxyphenyl)pyruvate + NADH + H+ (R03337, EC 1.1.1.237). Catalysed by hydroxycarboxylate dehydrogenase B: J4G43_016705, J4G43_016990.
  (R)-3-(4-Hydroxyphenyl)lactate <=> 3-(4-Hydroxyphenyl)pyruvate. (R)-3-(4-Hydroxyphenyl)lactate + NADP+ <=> 3-(4-Hydroxyphenyl)pyruvate + NADPH + H+ (R03339, EC 1.1.1.237). Catalysed by hydroxycarboxylate dehydrogenase B: J4G43_016705, J4G43_016990.
  (S,S)-Butane-2,3-diol <=> (S)-Acetoin. (S,S)-Butane-2,3-diol + NAD+ <=> (S)-Acetoin + NADH + H+ (R03707, EC 1.1.1.76). Catalysed by meso-butanediol dehydrogenase / (S,S)-butanediol dehydrogenase / diacetyl reductase: J4G43_035305.
  5-Phosphoribosylamine <=> 5'-Phosphoribosylglycinamide. ATP + 5-Phosphoribosylamine + Glycine <=> ADP + Orthophosphate + 5'-Phosphoribosylglycinamide (R04144, EC 6.3.4.13). Catalysed by phosphoribosylamine---glycine ligase: purD (J4G43_008390).
  5'-Phosphoribosylglycinamide <=> 5'-Phosphoribosyl-N-formylglycinamide. 10-Formyltetrahydrofolate + 5'-Phosphoribosylglycinamide <=> Tetrahydrofolate + 5'-Phosphoribosyl-N-formylglycinamide (R04325, EC 2.1.2.2). Catalysed by phosphoribosylglycinamide formyltransferase 1: purN (J4G43_023425).
  5'-Phosphoribosyl-N-formylglycinamide <=> 2-(Formamido)-N1-(5'-phosphoribosyl)acetamidine. ATP + 5'-Phosphoribosyl-N-formylglycinamide + L-Glutamine + H2O <=> ADP + Orthophosphate + 2-(Formamido)-N1-(5'-phosphoribosyl)acetamidine + L-Glutamate (R04463, EC 6.3.5.3). Catalysed by phosphoribosylformylglycinamidine synthase subunit PurS: purS (J4G43_034310); phosphoribosylformylglycinamidine synthase subunit PurQ / glutaminase: purQ; phosphoribosylformylglycinamidine synthase subunit PurL: purL (J4G43_034275).
  2-(Formamido)-N1-(5'-phosphoribosyl)acetamidine <=> Aminoimidazole ribotide. ATP + 2-(Formamido)-N1-(5'-phosphoribosyl)acetamidine <=> ADP + Orthophosphate + Aminoimidazole ribotide (R04208, EC 6.3.3.1). Catalysed by phosphoribosylformylglycinamidine cyclo-ligase: purM (J4G43_023420).
  Aminoimidazole ribotide <=> 5-Carboxyamino-1-(5-phospho-D-ribosyl)imidazole. ATP + Aminoimidazole ribotide + HCO3- <=> ADP + Orthophosphate + 5-Carboxyamino-1-(5-phospho-D-ribosyl)imidazole (R07404, EC 6.3.4.18). Catalysed by 5-(carboxyamino)imidazole ribonucleotide synthase: J4G43_009840.
  5-Carboxyamino-1-(5-phospho-D-ribosyl)imidazole <=> 1-(5-Phospho-D-ribosyl)-5-amino-4-imidazolecarboxylate (R07405, EC 5.4.99.18). Catalysed by 5-(carboxyamino)imidazole ribonucleotide mutase: purE (J4G43_009845).
  1-(5-Phospho-D-ribosyl)-5-amino-4-imidazolecarboxylate <=> 1-(5'-Phosphoribosyl)-5-amino-4-(N-succinocarboxamide)-imidazole. ATP + 1-(5-Phospho-D-ribosyl)-5-amino-4-imidazolecarboxylate + L-Aspartate <=> ADP + Orthophosphate + 1-(5'-Phosphoribosyl)-5-amino-4-(N-succinocarboxamide)-imidazole (R04591, EC 6.3.2.6). Catalysed by phosphoribosylaminoimidazole-succinocarboxamide synthase: J4G43_000125, J4G43_034315.
  1-(5'-Phosphoribosyl)-5-amino-4-(N-succinocarboxamide)-imidazole <=> 1-(5'-Phosphoribosyl)-5-amino-4-imidazolecarboxamide. 1-(5'-Phosphoribosyl)-5-amino-4-(N-succinocarboxamide)-imidazole <=> Fumarate + 1-(5'-Phosphoribosyl)-5-amino-4-imidazolecarboxamide (R04559, EC 4.3.2.2). Catalysed by adenylosuccinate lyase: purB (J4G43_034120).
  1-(5'-Phosphoribosyl)-5-amino-4-imidazolecarboxamide <=> 1-(5'-Phosphoribosyl)-5-formamido-4-imidazolecarboxamide. 10-Formyltetrahydrofolate + 1-(5'-Phosphoribosyl)-5-amino-4-imidazolecarboxamide <=> Tetrahydrofolate + 1-(5'-Phosphoribosyl)-5-formamido-4-imidazolecarboxamide (R04560, EC 2.1.2.3). Catalysed by phosphoribosylaminoimidazolecarboxamide formyltransferase / IMP cyclohydrolase: purH.
  (2S,3S)-3-Hydroxy-2-methylbutanoyl-CoA <=> 2-Methylacetoacetyl-CoA. (2S,3S)-3-Hydroxy-2-methylbutanoyl-CoA + NAD+ <=> 2-Methylacetoacetyl-CoA + NADH + H+ (R04203, EC 1.1.1.35). Catalysed by 3-hydroxyacyl-CoA dehydrogenase / enoyl-CoA hydratase / 3-hydroxybutyryl-CoA epimerase: J4G43_013330, J4G43_048690.
  (2S,3S)-3-Hydroxy-2-methylbutanoyl-CoA <=> 2-Methylbut-2-enoyl-CoA. (2S,3S)-3-Hydroxy-2-methylbutanoyl-CoA <=> 2-Methylbut-2-enoyl-CoA + H2O (R04204, EC 4.2.1.17). Catalysed by enoyl-CoA hydratase: J4G43_017280; 3-hydroxyacyl-CoA dehydrogenase / enoyl-CoA hydratase / 3-hydroxybutyryl-CoA epimerase: J4G43_013330, J4G43_048690.
  2-Octaprenyl-6-methoxy-1,4-benzoquinone <=> 2-Octaprenyl-3-methyl-6-methoxy-1,4-benzoquinone. 2-Octaprenyl-6-methoxy-1,4-benzoquinone + S-Adenosyl-L-methionine <=> 2-Octaprenyl-3-methyl-6-methoxy-1,4-benzoquinone + S-Adenosyl-L-homocysteine (R04990). Catalysed by demethylmenaquinone methyltransferase / 2-methoxy-6-polyprenyl-1,4-benzoquinol methylase: ubiE.
  Ethanol <=> Acetaldehyde. Ethanol + 2 Ferricytochrome c <=> 2 Ferrocytochrome c + Acetaldehyde + 2 H+ (R05198, EC 1.1.2.8). Catalysed by alcohol dehydrogenase (cytochrome c): J4G43_037090, J4G43_037165.
  2-Octaprenyl-3-methyl-5-hydroxy-6-methoxy-1,4-benzoquinone <=> Ubiquinone-8. 2-Octaprenyl-3-methyl-5-hydroxy-6-methoxy-1,4-benzoquinone + S-Adenosyl-L-methionine <=> Ubiquinone-8 + S-Adenosyl-L-homocysteine (R05614, EC 2.1.1.64). Catalysed by 2-polyprenyl-6-hydroxyphenyl methylase / 3-demethylubiquinone-9 3-methyltransferase: ubiG.
  Diplopterol <=> Squalene. Squalene + H2O <=> Diplopterol (R07323, EC 4.2.1.129). Catalysed by squalene-hopene/tetraprenyl-beta-curcumene cyclase: shc (J4G43_017135).
  meso-2,3-Butanediol <=> (R)-Acetoin. meso-2,3-Butanediol + NAD+ <=> (R)-Acetoin + NADH + H+ (R10505, EC 1.1.1.-). Catalysed by meso-butanediol dehydrogenase / (S,S)-butanediol dehydrogenase / diacetyl reductase: J4G43_035305.
  UDP-glucose <=> D-Glucose 1-phosphate. UTP + D-Glucose 1-phosphate <=> Diphosphate + UDP-glucose (R00289, EC 2.7.7.9). Catalysed by UTP--glucose-1-phosphate uridylyltransferase: galU (J4G43_046320).
  D-Fructose <=> D-Fructose 6-phosphate. ATP + D-Fructose <=> ADP + D-Fructose 6-phosphate (R00760, EC 2.7.1.4). Catalysed by fructokinase: J4G43_018650.
  Sucrose <=> D-Fructose. Sucrose + H2O <=> D-Fructose + D-Glucose (R00801, EC 3.2.1.20). Catalysed by alpha-glucosidase: J4G43_051605.
  UDP-glucose <=> alpha,alpha'-Trehalose 6-phosphate. UDP-glucose + alpha-D-Glucose 6-phosphate <=> UDP + alpha,alpha'-Trehalose 6-phosphate (R02737, EC 2.4.1.15). Catalysed by trehalose 6-phosphate synthase: J4G43_003635, J4G43_006475, otsA (J4G43_040695).
  alpha,alpha'-Trehalose 6-phosphate <=> alpha,alpha-Trehalose. alpha,alpha'-Trehalose 6-phosphate + H2O <=> alpha,alpha-Trehalose + Orthophosphate (R02778, EC 3.1.3.12). Catalysed by trehalose 6-phosphate phosphatase: otsB (J4G43_003630).
  Prephytoene diphosphate <=> all-trans-Phytoene + Diphosphate (R07270, EC 2.5.1.32). Catalysed by 15-cis-phytoene synthase: J4G43_028590.
  Enzyme N6-(dihydrolipoyl)lysine + NAD+ <=> Enzyme N6-(lipoyl)lysine + NADH + H+ (R07618, EC 1.8.1.4). Catalysed by dihydrolipoyl dehydrogenase: lpdA.

[Other genes on the map]
  ppdK (J4G43_013995): pyruvate, phosphate dikinase [K01006; EC 2.7.9.1]
  plsX (J4G43_030405): phosphate acyltransferase PlsX [K03621; EC 2.3.1.274]

[Modules complete in this genome]
  Valine/isoleucine biosynthesis, pyruvate => valine / 2-oxobutanoate => isoleucine (M00019)
  Cysteine biosynthesis, serine => cysteine (M00021)
  Shikimate pathway, phosphoenolpyruvate + erythrose-4P => chorismate (M00022)
  Tryptophan biosynthesis, chorismate => tryptophan (M00023)
  Histidine biosynthesis, PRPP => histidine (M00026)
  Glyoxylate cycle (M00012)
  Pantothenate biosynthesis, valine/L-aspartate => pantothenate (M00119)
  Threonine biosynthesis, aspartate => homoserine => threonine (M00018)
  Trehalose biosynthesis, D-glucose-1P => trehalose (M00565)
  Leucine biosynthesis, 2-oxoisovalerate => 2-oxoisocaproate (M00432)
  dTDP-L-Rha biosynthesis, Glc-1P => dTDP-L-Rha (M00793)

[Related pathways]
  Glycolysis / Gluconeogenesis; Citrate cycle (TCA cycle); Pentose phosphate pathway; Ascorbate and aldarate metabolism; Mycolic acid biosynthesis; Ubiquinone and other terpenoid-quinone biosynthesis; Arginine biosynthesis; Purine metabolism; Alanine, aspartate and glutamate metabolism; Glycine, serine and threonine metabolism; Monobactam biosynthesis; Cysteine and methionine metabolism; Valine, leucine and isoleucine degradation; Valine, leucine and isoleucine biosynthesis; Lysine biosynthesis; Carbapenem biosynthesis; Histidine metabolism; Tryptophan metabolism; Phenylalanine, tyrosine and tryptophan biosynthesis; Novobiocin biosynthesis; Phenazine biosynthesis; Phosphonate and phosphinate metabolism; Cyanoamino acid metabolism; Starch and sucrose metabolism; Streptomycin biosynthesis; Polyketide sugar unit biosynthesis; Acarbose and validamycin biosynthesis; Glycerophospholipid metabolism; Glyoxylate and dicarboxylate metabolism; Butanoate metabolism; Riboflavin metabolism; Pantothenate and CoA biosynthesis; Porphyrin metabolism; Terpenoid backbone biosynthesis; Carotenoid biosynthesis; Sesquiterpenoid and triterpenoid biosynthesis; Biosynthesis of various plant secondary metabolites; Biosynthesis of enediyne antibiotics
